AGORA2 Bacillus pseudomycoides Rock3 17: genome-scale metabolic model of Bacillus pseudomycoides Rock3 17 (version 2.01)
AGORA2 reconstructs the metabolism of human-associated microbes: drafts from KBase/ModelSEED refined with the DEMETER pipeline (Heinken et al. 2023, PMID 36658342).

The model has 1602 reactions, 1281 metabolites and 1250 genes. Metabolites by compartment: cytosol 1110, extracellular space 171.

Subsystems (reactions, genes):
- Exchange/demand reaction: 190, 121
- Glycerophospholipid metabolism: 189, 38
- Transport, extracellular: 186, 203
- Fatty acid synthesis: 153, 30
- Cell wall biosynthesis: 81, 41
- Nucleotide interconversion: 70, 48
- Valine, leucine, and isoleucine metabolism: 43, 49
- Arginine and proline metabolism: 36, 45
- Glycolysis/gluconeogenesis: 35, 40
- Methionine and cysteine metabolism: 29, 40
- Ubiquinone and other terpenoid-quinone biosynthesis: 25, 13
- Glycine, serine, alanine, and threonine metabolism: 24, 36
- Starch and sucrose metabolism: 23, 11
- Citric acid cycle: 22, 24
- Folate metabolism: 21, 22
- Pyrimidine synthesis: 21, 17
- Reactions with no subsystem: 20, 51
- Pentose phosphate pathway: 19, 16
- Pyruvate metabolism: 18, 24
- Peptide metabolism: 18, 7
- Histidine metabolism: 17, 21
- Thiamine metabolism: 16, 19
- Biotin metabolism: 15, 9
- Tryptophan metabolism: 15, 22
- NAD metabolism: 15, 16
- Terpenoid backbone biosynthesis: 15, 9
- Aminosugar metabolism: 13, 20
- Vitamin B2 metabolism: 13, 14
- Phenylalanine metabolism: 13, 28
- Glutamate metabolism: 12, 16
- Butanoate metabolism: 12, 19
- Pyrimidine catabolism: 12, 10
- Glyoxylate and dicarboxylate metabolism: 11, 18
- Purine catabolism: 11, 18
- Vitamin B12 metabolism: 11, 8
- CoA synthesis: 11, 15
- Purine synthesis: 11, 13
- Alanine and aspartate metabolism: 11, 30
- Heme synthesis: 10, 14
- Lysine metabolism: 9, 12
- Propanoate metabolism: 9, 18
- Fatty acid oxidation: 9, 13
- Vitamin B6 metabolism: 8, 9
- Urea cycle: 8, 11
- Tyrosine metabolism: 7, 18
- Drug metabolism: 5, 6
- Sulfur metabolism: 5, 8
- Fructose and mannose metabolism: 5, 3
- Unassigned: 5, 12
- Pentose and glucuronate interconversions: 4, 4
- Beta-alanine metabolism: 4, 4
- Nucleotide salvage pathway: 4, 5
- Glutathione metabolism: 4, 7
- Tetrahydrobiopterin metabolism: 4, 5
- Cholesterol metabolism: 4, 4
- Galactose metabolism: 4, 15
- Inositol phosphate metabolism: 4, 2
- ROS detoxification: 3, 13
- Benzoate degradation: 2, 3
- Aminobenzoate degradation: 2, 4
- Oxidative phosphorylation: 2, 5
- Nucleotide sugar metabolism: 2, 3
- tRNA Charging: 2, 2
- Lipopolysaccharide biosynthesis: 2, 2
- Ascorbate and aldarate metabolism: 2, 1
- Biosynthesis of siderophore group nonribosomal peptides: 2, 9
- Nitrogen metabolism: 2, 1
- Naphthalene degradation: 2, 4
- Plant polysaccharide degradation: 2, 2
- Carbon fixation pathways in prokaryotes: 1, 1
- Heparan sulfate degradation: 1, 1
- Miscellaneous: 1, 1
- Selenoamino acid metabolism: 1, 1
- Squalene and cholesterol synthesis: 1, 2
- Lipoate metabolism: 1, 1
- Zeatin biosynthesis: 1, 1
- Others: 1, 1